One subsystem of AGORA2 Escherichia coli DEC13B, a genome-scale metabolic model of Escherichia coli DEC13B, version 2.01: 11 reactions and 23 genes.

reaction | equation | compartment | EC | gene rule | PMID
Alanyl Aminopeptidase (Cys-Gly) | L-cysteinylglycine + H2O => L-cysteine + Glycine | cytosol | 3.4.11.1, 3.4.11.2, 3.4.11.23, 3.4.13.-, 3.4.13.18 | (WP_001018194.1 or BE67_RS20815) or BE67_RS00870 or BE67_RS10590 or BE67_RS17300 or BE67_RS20350 or BE67_RS17810 or (BE67_RS09955 or WP_000133591.1) or (BE67_RS17810 or BE67_RS00695) | -
Gamma-Glutamylcysteine Synthetase | ATP + L-cysteine + L-glutamate => ADP + gamma-L-Glutamyl-L-cysteine + H+ + phosphate | cytosol | 6.3.2.2 | WP_000611804.1 or BE67_RS09095 or WP_001130618.1 | -
Glutathione Synthetase | ATP + gamma-L-Glutamyl-L-cysteine + Glycine => ADP + Reduced glutathione + H+ + phosphate | cytosol | 6.3.2.3 | BE67_RS07825 | -
Glutathione: 15-HPETE oxidoreductase | 15(S)-HPETE(1-) + 2 Reduced glutathione <=> Oxidized glutathione + H2O + (15S)-15-Hydroxy-5,8,11-cis-13-trans-eicosatetraenoate | cytosol | - | BE67_RS14200 or WP_001154183.1 | -
glutathione disulfide reductase | 2 Reduced glutathione + NADP+ <=> Oxidized glutathione + H+ + NADPH | cytosol | 1.8.1.7 | BE67_RS05035 or WP_000160808.1 | -
Glutathione Peroxidase | 2 Reduced glutathione + Hydrogen peroxide => Oxidized glutathione + 2 H2O | cytosol | 1.11.1.9 | (BE67_RS14200 or WP_001154183.1) or (WP_001154183.1 or BE67_RS14200) | -
5-Oxoproline Amidohydrolase (ATP-Hydrolysing) (Ir) | 5-oxoprolinate + ATP + 2 H2O => ADP + L-glutamate + H+ + phosphate | cytosol | 3.5.2.9 | BE67_RS07870 or WP_000105559.1 | -
(5-Glutamyl)-peptide:amino-acid 5-glutamyltransferase | L-3-Cyanoalanine + L-glutamate + H+ <=> gamma-Glutamyl-beta-cyanoalanine + H2O | cytosol | 2.3.2.2 | BE67_RS05295 or WP_000595084.1 | -
(5-Glutamyl)-peptide:amino-acid 5-glutamyltransferase | L-3-Cyanoalanine + L-glutamate + 2 H+ => gamma-Glutamyl-3-aminopropiononitrile + CO2 + H2O | cytosol | 2.3.2.2 | WP_000595084.1 or BE67_RS05295 | -
Gamma-glutamyltransferase | L-cysteinylglycine + L-glutamate => Reduced glutathione + H2O | cytosol | 2.3.2.2 | WP_000595084.1 or BE67_RS05295 | -
trypanothione:hydroperoxide oxidoreductase | N1,N8-Bis(glutathionyl)spermidine + Hydroperoxide <=> H2O + ROH + Trypanothione disulfide | cytosol | - | WP_001068682.1 | -

Genes: BE67_RS05295, WP_000595084.1, WP_001018194.1, BE67_RS20815, BE67_RS00870, BE67_RS10590, BE67_RS17300, BE67_RS20350, BE67_RS17810, BE67_RS09955, WP_000133591.1, BE67_RS00695, WP_000611804.1, BE67_RS09095, WP_001130618.1, BE67_RS14200, WP_001154183.1, BE67_RS05035, WP_000160808.1, BE67_RS07825, BE67_RS07870, WP_000105559.1, WP_001068682.1

Subsystem: Glutathione metabolism